A KEGG organism pathway
Organism: Peribacillus sp. JNUCC41 (Prokaryotes > Bacteria > Bacilli > Peribacillus)
Genes are placed on KEGG's reference pathway by orthology. The organism may not use every step.
Only part of this genome's gene assignments is listed here. (part 7 of 8)

Further reactions:
  CMP <=> Cytidine. dGTP + Cytidine <=> dGDP + CMP (R02091). Catalysed by uridine kinase: udk.
  CMP <=> Cytidine. dCTP + Cytidine <=> dCDP + CMP (R02371). Catalysed by uridine kinase: udk.
  CMP <=> Cytidine. dUTP + Cytidine <=> dUDP + CMP (R02372). Catalysed by uridine kinase: udk.
  CDP <=> CMP. ATP + CMP <=> ADP + CDP (R00512, EC 2.7.4.25). Catalysed by CMP/dCMP kinase: JNUCC41_25150.
  dUDP <=> dUMP. ATP + dUMP <=> ADP + dUDP (R02098, EC 2.7.4.9). Catalysed by dTMP kinase: JNUCC41_09140.
  dUMP <=> dCMP. dCMP + H2O <=> dUMP + Ammonia (R01663, EC 3.5.4.12). Catalysed by dCMP deaminase: JNUCC41_26385.
  L-Lysine <=> (3S)-3,6-Diaminohexanoate (R00461, EC 5.4.3.2). Catalysed by lysine 2,3-aminomutase: ablA (JNUCC41_03000), ablA (JNUCC41_23970).
  D-Lysine <=> 6-Amino-2-oxohexanoate. D-Lysine + 2-Oxo acid <=> 6-Amino-2-oxohexanoate + D-Amino acid (R02851, EC 2.6.1.21). Catalysed by D-alanine transaminase: dat.
  Cadaverine <=> 5-Aminopentanal. Cadaverine + H2O + Oxygen <=> 5-Aminopentanal + Ammonia + Hydrogen peroxide (R06740, EC 1.4.3.21). Catalysed by primary-amine oxidase: JNUCC41_13535.
  L-Serine <=> D-Serine (R00589, EC 5.1.1.10). Catalysed by amino-acid racemase: JNUCC41_04475.
  D-Serine <=> Pyruvate. D-Serine <=> Pyruvate + Ammonia (R00221, EC 4.3.1.18). Catalysed by D-serine dehydratase: JNUCC41_03675.
  L-Serine <=> Dehydroalanine. L-Serine <=> Dehydroalanine + H2O (R00590, EC 4.3.1.17). Catalysed by L-serine dehydratase: sdaAA, sdaAB.
  L-Serine <=> 5,10-Methylenetetrahydromethanopterin. L-Serine + 5,6,7,8-Tetrahydromethanopterin <=> 5,10-Methylenetetrahydromethanopterin + Glycine + H2O (R09099, EC 2.1.2.1). Catalysed by glycine hydroxymethyltransferase: JNUCC41_08090, JNUCC41_21675.
  Uroporphyrinogen I <=> Coproporphyrinogen I. Uroporphyrinogen I <=> Coproporphyrinogen I + 4 CO2 (R04972, EC 4.1.1.37). Catalysed by uroporphyrinogen decarboxylase: hemE.
  Heme <=> Heme O. Heme + H2O + trans,trans-Farnesyl diphosphate <=> Heme O + Diphosphate (R07411, EC 2.5.1.141). Catalysed by heme o synthase: JNUCC41_16330.
  Heme O <=> Heme A. Heme O + H2O + 2 Acceptor <=> Heme A + 2 Reduced acceptor (R07412, EC 1.17.99.9). Catalysed by heme a synthase: JNUCC41_16325.
  L-Proline <=> Hydroxyproline. L-Proline + 2-Oxoglutarate + Oxygen <=> Hydroxyproline + Succinate + CO2 (R01252, EC 1.14.11.2). Catalysed by prolyl 4-hydroxylase: JNUCC41_22405.
  Hydroxyproline <=> L-1-Pyrroline-3-hydroxy-5-carboxylate. Hydroxyproline + NAD+ <=> L-1-Pyrroline-3-hydroxy-5-carboxylate + NADH + H+ (R03291, EC 1.5.1.2). Catalysed by pyrroline-5-carboxylate reductase: proC.
  Hydroxyproline <=> L-1-Pyrroline-3-hydroxy-5-carboxylate. Hydroxyproline + NADP+ <=> L-1-Pyrroline-3-hydroxy-5-carboxylate + NADPH + H+ (R03293, EC 1.5.1.2). Catalysed by pyrroline-5-carboxylate reductase: proC.
  L-Proline <=> D-Proline (R01255, EC 5.1.1.4). Catalysed by proline racemase: JNUCC41_04540.
  alpha-D-Ribose 1-phosphate <=> D-Ribose 5-phosphate (R01057, EC 5.4.2.2, 5.4.2.7). Catalysed by phosphoglucomutase: JNUCC41_13695, JNUCC41_22345; phosphopentomutase: deoB (JNUCC41_25420).
  UMP <=> UTP. UTP + H2O <=> UMP + Diphosphate (R00662, EC 3.6.1.-). Catalysed by nucleoside triphosphate pyrophosphatase: maf.
  UMP <=> Uridine. UMP + H2O <=> Uridine + Orthophosphate (R00963, EC 3.1.3.5). Catalysed by 5'-nucleotidase: JNUCC41_04945, JNUCC41_22295; 2',3'-cyclic-nucleotide 2'-phosphodiesterase / 3'-nucleotidase / 5'-nucleotidase: JNUCC41_06520; 5'-nucleotidase / UDP-sugar diphosphatase: JNUCC41_05350.
  UMP <=> Uracil. UMP + Diphosphate <=> Uracil + 5-Phospho-alpha-D-ribose 1-diphosphate (R00966, EC 2.4.2.9). Catalysed by uracil phosphoribosyltransferase: upp (JNUCC41_08085); pyrimidine operon attenuation protein / uracil phosphoribosyltransferase: pyrR (JNUCC41_16630).
  UMP <=> Uridine. UTP + Uridine <=> UDP + UMP (R00967). Catalysed by uridine kinase: udk.
  UMP <=> Uridine. GTP + Uridine <=> GDP + UMP (R00968, EC 2.7.1.48). Catalysed by uridine kinase: udk.
  UMP <=> Uridine. ITP + Uridine <=> IDP + UMP (R00970). Catalysed by uridine kinase: udk.
  UMP <=> Uridine. dGTP + Uridine <=> dGDP + UMP (R01880). Catalysed by uridine kinase: udk.
  UMP <=> Uridine. dTTP + Uridine <=> dTDP + UMP (R02097). Catalysed by uridine kinase: udk.
  UMP <=> Uridine. dCTP + Uridine <=> dCDP + UMP (R02327). Catalysed by uridine kinase: udk.
  UMP <=> Uridine. dUTP + Uridine <=> dUDP + UMP (R02332). Catalysed by uridine kinase: udk.
  Thiamin diphosphate <=> Thiamin monophosphate. Thiamin diphosphate + H2O <=> Thiamin monophosphate + Orthophosphate (R00615, EC 3.6.1.-). Catalysed by ribosome biogenesis GTPase / thiamine phosphate phosphatase: rsgA.
  Thiamin diphosphate <=> Thiamin triphosphate. Thiamin diphosphate + ADP <=> Thiamin triphosphate + AMP (R11319, EC 2.7.4.3). Catalysed by adenylate kinase: JNUCC41_09770.
  Inositol 1-phosphate <=> myo-Inositol. Inositol 1-phosphate + H2O <=> myo-Inositol + Orthophosphate (R01185, EC 3.1.3.25). Catalysed by myo-inositol-1(or 4)-monophosphatase: JNUCC41_16265.
  Links Menaquinol and Menaquinone. 2 Menaquinol + Oxygen + n H+ <=> 2 Menaquinone + 2 H2O + n H+ (R09492, EC 7.1.1.5). Catalysed by cytochrome aa3-600 menaquinol oxidase subunit II: qoxA (JNUCC41_11690), qoxA (JNUCC41_23955); cytochrome aa3-600 menaquinol oxidase subunit I: qoxB (JNUCC41_11695), qoxB (JNUCC41_23950); cytochrome aa3-600 menaquinol oxidase subunit III: qoxC (JNUCC41_11700), qoxC (JNUCC41_23945); cytochrome aa3-600 menaquinol oxidase subunit IV: qoxD (JNUCC41_11705), qoxD (JNUCC41_23940).
  Links Ubiquinol and Ubiquinone. 2 Ubiquinol + Oxygen + 4 H+ <=> 2 Ubiquinone + 2 H2O + 4 H+ (R11325, EC 7.1.1.7). Catalysed by cytochrome bd ubiquinol oxidase subunit I: JNUCC41_20850; cytochrome bd ubiquinol oxidase subunit II: JNUCC41_20855.
  L-Homocysteine <=> Hydrogen sulfide. L-Homocysteine + H2O <=> Hydrogen sulfide + Ammonia + 2-Oxobutanoate (R01283, EC 4.4.1.2). Catalysed by cystathionine gamma-lyase / homocysteine desulfhydrase: JNUCC41_26475.
  meso-2,6-Diaminoheptanedioate <=> UDP-N-acetylmuramoyl-L-alanyl-gamma-D-glutamyl-meso-2,6-diaminopimelate. ATP + UDP-N-acetylmuramoyl-L-alanyl-D-glutamate + meso-2,6-Diaminoheptanedioate <=> ADP + Orthophosphate + UDP-N-acetylmuramoyl-L-alanyl-gamma-D-glutamyl-meso-2,6-diaminopimelate (R02788, EC 6.3.2.13). Catalysed by UDP-N-acetylmuramoyl-L-alanyl-D-glutamate--2,6-diaminopimelate ligase: JNUCC41_16510.
  UDP-N-acetylmuramoyl-L-alanyl-gamma-D-glutamyl-meso-2,6-diaminopimelate <=> UDP-N-acetylmuramoyl-L-alanyl-D-glutamyl-6-carboxy-L-lysyl-D-alanyl-D-alanine. ATP + UDP-N-acetylmuramoyl-L-alanyl-gamma-D-glutamyl-meso-2,6-diaminopimelate + D-Alanyl-D-alanine <=> ADP + Orthophosphate + UDP-N-acetylmuramoyl-L-alanyl-D-glutamyl-6-carboxy-L-lysyl-D-alanyl-D-alanine (R04617, EC 6.3.2.10). Catalysed by UDP-N-acetylmuramoyl-tripeptide--D-alanyl-D-alanine ligase: JNUCC41_10355.
  UDP-N-acetylmuramoyl-L-alanyl-D-glutamyl-6-carboxy-L-lysyl-D-alanyl-D-alanine <=> Undecaprenyl-diphospho-N-acetylmuramoyl-L-alanyl-D-glutamyl-meso-2,6-diaminopimeloyl-D-alanyl-D-alanine. UDP-N-acetylmuramoyl-L-alanyl-D-glutamyl-6-carboxy-L-lysyl-D-alanyl-D-alanine + di-trans,poly-cis-Undecaprenyl phosphate <=> UMP + Undecaprenyl-diphospho-N-acetylmuramoyl-L-alanyl-D-glutamyl-meso-2,6-diaminopimeloyl-D-alanyl-D-alanine (R05630, EC 2.7.8.13). Catalysed by phospho-N-acetylmuramoyl-pentapeptide-transferase: JNUCC41_16515.
  Undecaprenyl-diphospho-N-acetylmuramoyl-L-alanyl-D-glutamyl-meso-2,6-diaminopimeloyl-D-alanyl-D-alanine <=> Undecaprenyl-diphospho-N-acetylmuramoyl-(N-acetylglucosamine)-L-alanyl-D-glutamyl-meso-2,6-diaminopimeloyl-D-alanyl-D-alanine. Undecaprenyl-diphospho-N-acetylmuramoyl-L-alanyl-D-glutamyl-meso-2,6-diaminopimeloyl-D-alanyl-D-alanine + UDP-N-acetyl-alpha-D-glucosamine <=> Undecaprenyl-diphospho-N-acetylmuramoyl-(N-acetylglucosamine)-L-alanyl-D-glutamyl-meso-2,6-diaminopimeloyl-D-alanyl-D-alanine + UDP (R05032, EC 2.4.1.227). Catalysed by UDP-N-acetylglucosamine--N-acetylmuramyl-(pentapeptide) pyrophosphoryl-undecaprenol N-acetylglucosamine transferase: JNUCC41_23780.
  Sucrose <=> D-Glucose + D-Fructose. Sucrose + H2O <=> D-Fructose + D-Glucose (R00801, EC 3.2.1.10, 3.2.1.20). Catalysed by oligo-1,6-glucosidase: JNUCC41_07105; alpha-glucosidase: JNUCC41_14885.
  alpha,alpha'-Trehalose 6-phosphate <=> D-Glucose. H2O + alpha,alpha'-Trehalose 6-phosphate <=> D-Glucose + D-Glucose 6-phosphate (R00837, EC 3.2.1.93). Catalysed by trehalose-6-phosphate hydrolase: treC (JNUCC41_18940).
  D-Glucuronolactone <=> D-Glucarate. D-Glucuronolactone + NAD+ + 2 H2O <=> D-Glucarate + NADH + H+ (R02957, EC 1.2.1.3). Catalysed by aldehyde dehydrogenase (NAD+): JNUCC41_13525, JNUCC41_14060, JNUCC41_15595, JNUCC41_22885.
  D-Glucarate <=> 5-Dehydro-4-deoxy-D-glucarate. D-Glucarate <=> 5-Dehydro-4-deoxy-D-glucarate + H2O (R02752, EC 4.2.1.40). Catalysed by glucarate dehydratase: gudD (JNUCC41_02875).
  5-Dehydro-4-deoxy-D-glucarate <=> 2,5-Dioxopentanoate. 5-Dehydro-4-deoxy-D-glucarate <=> 2,5-Dioxopentanoate + H2O + CO2 (R02279, EC 4.2.1.41). Catalysed by 5-dehydro-4-deoxyglucarate dehydratase: kdgD (JNUCC41_02865).
  2,5-Dioxopentanoate <=> 2-Oxoglutarate. 2,5-Dioxopentanoate + NAD+ + H2O <=> 2-Oxoglutarate + NADH + H+ (R11768, EC 1.2.1.-). Catalysed by alpha-ketoglutaric semialdehyde dehydrogenase: JNUCC41_02860, JNUCC41_18535, JNUCC41_23020, JNUCC41_24570.
  D-Glucarate <=> 2-Dehydro-3-deoxy-D-glucarate. D-Glucarate <=> 2-Dehydro-3-deoxy-D-glucarate + H2O (R08056, EC 4.2.1.40). Catalysed by glucarate dehydratase: gudD.
  O-Succinyl-L-homoserine <=> 2-Oxobutanoate. O-Succinyl-L-homoserine + H2O <=> 2-Oxobutanoate + Succinate + Ammonia (R00999, EC 2.5.1.48). Catalysed by cystathionine gamma-synthase: JNUCC41_14440.
  O-Succinyl-L-homoserine <=> L-Homocysteine. O-Succinyl-L-homoserine + Hydrogen sulfide <=> L-Homocysteine + Succinate (R01288, EC 2.5.1.48). Catalysed by cystathionine gamma-synthase: JNUCC41_14440.
  Indole-3-acetaldehyde <=> Indole-3-acetate. Indole-3-acetaldehyde + NAD+ + H2O <=> Indole-3-acetate + NADH + H+ (R02678, EC 1.2.1.3). Catalysed by aldehyde dehydrogenase (NAD+): JNUCC41_13525, JNUCC41_14060, JNUCC41_15595, JNUCC41_22885.
  L-Tryptophan <=> Indolepyruvate. L-Tryptophan + H2O + Oxygen <=> Indolepyruvate + Ammonia + Hydrogen peroxide (R00677, EC 1.4.3.2). Catalysed by L-amino-acid oxidase: JNUCC41_20835.
  Phenylacetyl-CoA <=> Phenylacetic acid. Phenylacetyl-CoA + H2O <=> Phenylacetic acid + CoA (R09840, EC 3.1.2.-). Catalysed by acyl-CoA thioesterase: JNUCC41_14000.
  L-Formylkynurenine <=> Formylanthranilate. L-Formylkynurenine + H2O <=> Formylanthranilate + L-Alanine (R03936, EC 3.7.1.3). Catalysed by kynureninase: kynU.
  Formylanthranilate <=> Anthranilate. Formylanthranilate + H2O <=> Formate + Anthranilate (R00988, EC 3.5.1.9). Catalysed by arylformamidase: kynB.
  Anthranilate <=> L-Kynurenine. L-Kynurenine + H2O <=> Anthranilate + L-Alanine (R00987, EC 3.7.1.3). Catalysed by kynureninase: kynU.
  Anthranilate <=> 3-Hydroxyanthranilate. Anthranilate + FADH2 + Oxygen <=> 3-Hydroxyanthranilate + FAD + H2O (R09517, EC 1.14.14.8). Catalysed by anthranilate 3-monooxygenase (FAD) / 4-hydroxyphenylacetate 3-monooxygenase: JNUCC41_20285; FAD reductase [NAD(P)H]: JNUCC41_11650.
  3-Hydroxyanthranilate <=> Cinnavalininate. 2 3-Hydroxyanthranilate + 4 Oxygen <=> Cinnavalininate + 2 Superoxide + 2 Hydrogen peroxide + 2 H+ (R02670, EC 1.11.1.6). Catalysed by catalase: JNUCC41_06490, JNUCC41_07520, JNUCC41_08760, JNUCC41_14355.
  Nicotinate D-ribonucleotide <=> Nicotinate. Nicotinate D-ribonucleotide + Diphosphate + ADP + Orthophosphate <=> Nicotinate + 5-Phospho-alpha-D-ribose 1-diphosphate + ATP + H2O + H+ (R01724, EC 6.3.4.21). Catalysed by nicotinate phosphoribosyltransferase: JNUCC41_20915.
  Nicotinate D-ribonucleotide <=> Nicotinate D-ribonucleoside. Nicotinate D-ribonucleotide + H2O <=> Nicotinate D-ribonucleoside + Orthophosphate (R03346, EC 3.1.3.5). Catalysed by 5'-nucleotidase: JNUCC41_04945, JNUCC41_22295; 2',3'-cyclic-nucleotide 2'-phosphodiesterase / 3'-nucleotidase / 5'-nucleotidase: JNUCC41_06520; 5'-nucleotidase / UDP-sugar diphosphatase: JNUCC41_05350.
  Nicotinate D-ribonucleoside <=> Nicotinate. Nicotinate D-ribonucleoside + Orthophosphate <=> Nicotinate + alpha-D-Ribose 1-phosphate + H+ (R02295, EC 2.4.2.1). Catalysed by purine-nucleoside phosphorylase: JNUCC41_25415; purine-nucleoside phosphorylase: deoD.
  NAD+ <=> NADP+. ATP + NAD+ <=> ADP + NADP+ (R00104, EC 2.7.1.23). Catalysed by NAD+ kinase: JNUCC41_01545, JNUCC41_15150.
  dGDP <=> dGTP. dGTP + Pyruvate <=> dGDP + Phosphoenolpyruvate (R01858, EC 2.7.1.40). Catalysed by pyruvate kinase: pyk.
  dGDP <=> dGMP. ATP + dGMP <=> ADP + dGDP (R02090, EC 2.7.4.8). Catalysed by guanylate kinase: gmk.
  dCDP <=> dCMP. ATP + dCMP <=> ADP + dCDP (R01665, EC 2.7.4.25). Catalysed by CMP/dCMP kinase: JNUCC41_25150.
  4-Methyl-2-oxopentanoate <=> L-Leucine. L-Leucine + H2O + NAD+ <=> 4-Methyl-2-oxopentanoate + Ammonia + NADH + H+ (R01088, EC 1.4.1.9). Catalysed by leucine dehydrogenase: JNUCC41_25685.
  Links Enzyme N6-(lipoyl)lysine + 4-Methyl-2-oxopentanoate and [Dihydrolipoyllysine-residue (2-methylpropanoyl)transferase] S-(3-methylbutanoyl)dihydrolipoyllysine. 4-Methyl-2-oxopentanoate + Enzyme N6-(lipoyl)lysine <=> [Dihydrolipoyllysine-residue (2-methylpropanoyl)transferase] S-(3-methylbutanoyl)dihydrolipoyllysine + CO2 (R01702, EC 1.2.4.4). Catalysed by 2-oxoisovalerate dehydrogenase E1 component subunit alpha: pdhA, JNUCC41_19720, JNUCC41_25675; 2-oxoisovalerate dehydrogenase E1 component subunit beta: JNUCC41_14315, JNUCC41_19725, JNUCC41_25670.
  L-Alanine <=> Pyruvate. L-Alanine + NAD+ + H2O <=> Pyruvate + Ammonia + NADH + H+ (R00396, EC 1.4.1.1). Catalysed by alanine dehydrogenase: ald (JNUCC41_13630).
  L-Alanine <=> D-Alanine (R00401, EC 5.1.1.1). Catalysed by alanine racemase: JNUCC41_10395.
  Formate <=> CO2. Formate + NAD+ <=> H+ + CO2 + NADH (R00519, EC 1.17.1.9). Catalysed by formate dehydrogenase major subunit: fdhF (JNUCC41_07270), fdhF (JNUCC41_22200).
  N(omega)-Hydroxyarginine <=> Nitric oxide. 2 N(omega)-Hydroxyarginine + Reduced flavodoxin + 2 Oxygen <=> 2 L-Citrulline + 2 Nitric oxide + Oxidized flavodoxin + 2 H2O (R11713, EC 1.14.14.47). Catalysed by nitric-oxide synthase, bacterial: JNUCC41_23340.
  L-Arginine <=> D-Arginine (R00567, EC 5.1.1.10). Catalysed by amino-acid racemase: JNUCC41_04475.
  D-Arginine <=> 5-Guanidino-2-oxopentanoate. D-Arginine + 2-Oxo acid <=> 5-Guanidino-2-oxopentanoate + D-Amino acid (R02924, EC 2.6.1.21). Catalysed by D-alanine transaminase: dat.
  L-Arginine <=> N(omega)-Hydroxyarginine. 2 L-Arginine + 2 Reduced flavodoxin + 2 Oxygen <=> 2 N(omega)-Hydroxyarginine + 2 Oxidized flavodoxin + 2 H2O (R11712, EC 1.14.14.47). Catalysed by nitric-oxide synthase, bacterial: JNUCC41_23340.
  L-Citrulline <=> L-Arginine. 2 L-Arginine + 3 Reduced flavodoxin + 4 Oxygen <=> 2 L-Citrulline + 2 Nitric oxide + 3 Oxidized flavodoxin + 4 H2O (R11711, EC 1.14.14.47). Catalysed by nitric-oxide synthase, bacterial: JNUCC41_23340.
  Indole <=> L-Tryptophan. L-Serine + Indole <=> L-Tryptophan + H2O (R00674, EC 4.2.1.20). Catalysed by tryptophan synthase alpha chain: JNUCC41_16250; tryptophan synthase beta chain: trpB.
  Pyridoxamine phosphate <=> Pyridoxamine. ATP + Pyridoxamine <=> ADP + Pyridoxamine phosphate (R02493, EC 2.7.1.35). Catalysed by pyridoxine kinase: pdxK, JNUCC41_21215.
  D-Glucono-1,5-lactone <=> beta-D-Glucose. beta-D-Glucose + NAD+ <=> D-Glucono-1,5-lactone + NADH + H+ (R01520, EC 1.1.1.47). Catalysed by glucose 1-dehydrogenase: JNUCC41_12295, JNUCC41_13550.
  D-Glucono-1,5-lactone <=> beta-D-Glucose. beta-D-Glucose + NADP+ <=> D-Glucono-1,5-lactone + NADPH + H+ (R01521, EC 1.1.1.47). Catalysed by glucose 1-dehydrogenase: JNUCC41_12295, JNUCC41_13550.
  D-Gluconic acid <=> 6-Phospho-D-gluconate. ATP + D-Gluconic acid <=> ADP + 6-Phospho-D-gluconate (R01737, EC 2.7.1.12). Catalysed by gluconokinase: gntK (JNUCC41_08420), gntK (JNUCC41_10820).
  O-Phospho-L-serine <=> L-Cysteine. O-Phospho-L-serine + Hydrogen sulfide <=> L-Cysteine + Orthophosphate (R07274, EC 2.5.1.47). Catalysed by cysteine synthase: cysK.
  Thiamine <=> 5-(2-Hydroxyethyl)-4-methylthiazole + 4-Amino-5-hydroxymethyl-2-methylpyrimidine. Thiamine + H2O <=> 4-Amino-5-hydroxymethyl-2-methylpyrimidine + 5-(2-Hydroxyethyl)-4-methylthiazole + H+ (R02133, EC 3.5.99.2). Catalysed by thiaminase (transcriptional activator TenA): tenA (JNUCC41_15625), tenA (JNUCC41_20375).
  4-Amino-5-aminomethyl-2-methylpyrimidine <=> 4-Amino-5-hydroxymethyl-2-methylpyrimidine. 4-Amino-5-aminomethyl-2-methylpyrimidine + H2O <=> 4-Amino-5-hydroxymethyl-2-methylpyrimidine + Ammonia (R09993, EC 3.5.99.2). Catalysed by thiaminase (transcriptional activator TenA): tenA.
  Thymine <=> Thymidine. Thymidine + Orthophosphate <=> Thymine + 2-Deoxy-D-ribose 1-phosphate (R01570, EC 2.4.2.2). Catalysed by pyrimidine-nucleoside phosphorylase: JNUCC41_25410.
  Thymidine <=> dTMP. ATP + Thymidine <=> ADP + dTMP (R01567, EC 2.7.1.21). Catalysed by thymidine kinase: JNUCC41_08140.
  dTTP <=> dTMP. dTTP + H2O <=> dTMP + Diphosphate (R11323, EC 3.6.1.-). Catalysed by nucleoside triphosphate pyrophosphatase: maf.
  Thymidine <=> dTMP. dTMP + H2O <=> Thymidine + Orthophosphate (R01569, EC 3.1.3.5). Catalysed by 5'-nucleotidase: JNUCC41_04945, JNUCC41_22295; 2',3'-cyclic-nucleotide 2'-phosphodiesterase / 3'-nucleotidase / 5'-nucleotidase: JNUCC41_06520; 5'-nucleotidase / UDP-sugar diphosphatase: JNUCC41_05350.
  Coenzyme F420 <=> Coenzyme F420-3. ATP + Coenzyme F420 + L-Glutamate <=> ADP + Coenzyme F420-3 + Orthophosphate (R09401, EC 6.3.2.32). Catalysed by gamma-F420-2:alpha-L-glutamate ligase: JNUCC41_00855.
  7,8-Diaminononanoate <=> 8-Amino-7-(carboxyamino)nonanoate. 7,8-Diaminononanoate + CO2 <=> 8-Amino-7-(carboxyamino)nonanoate (R12933, EC 6.3.3.3). Catalysed by dethiobiotin synthetase: bioD.
  3-Hydroxypimeloyl-CoA <=> 3-Oxopimeloyl-CoA. 3-Hydroxypimeloyl-CoA + NAD+ <=> 3-Oxopimeloyl-CoA + NADH + H+ (R05305, EC 1.1.1.35). Catalysed by 3-hydroxyacyl-CoA dehydrogenase: JNUCC41_07045.
  3-Oxopimeloyl-CoA <=> Glutaryl-CoA. 3-Oxopimeloyl-CoA + CoA <=> Glutaryl-CoA + Acetyl-CoA (R05586, EC 2.3.1.16). Catalysed by acetyl-CoA acyltransferase: JNUCC41_07040, JNUCC41_12615.
  (S)-Allantoin <=> (R)(-)-Allantoin (R03925, EC 5.1.99.3). Catalysed by allantoin racemase: JNUCC41_18120.
  (S)-Ureidoglycine <=> (S)-Ureidoglycolate. (S)-Ureidoglycine + H2O <=> (S)-Ureidoglycolate + Ammonia (R05554, EC 3.5.3.26). Catalysed by (S)-ureidoglycine aminohydrolase: JNUCC41_13970.
  (S)-Ureidoglycine <=> Glycine. (S)-Ureidoglycine + Glyoxylate <=> Glycine + Oxalureate (R10908, EC 2.6.1.112). Catalysed by (S)-ureidoglycine---glyoxylate transaminase: JNUCC41_13990.
  Starch <=> Dextrin. Starch <=> Dextrin + Maltose (R02112, EC 3.2.1.1, 3.2.1.133). Catalysed by alpha-amylase: JNUCC41_08750; cyclomaltodextrinase / maltogenic alpha-amylase / neopullulanase: JNUCC41_14870.
  Cyclomaltodextrin <=> Maltodextrin. Cyclomaltodextrin + H2O <=> Maltodextrin (R03122, EC 3.2.1.54). Catalysed by cyclomaltodextrinase / maltogenic alpha-amylase / neopullulanase: JNUCC41_14870.
  Maltodextrin <=> Maltose. Maltodextrin + H2O <=> Maltose (R11262, EC 3.2.1.1, 3.2.1.133). Catalysed by alpha-amylase: JNUCC41_08750; cyclomaltodextrinase / maltogenic alpha-amylase / neopullulanase: JNUCC41_14870.
  Maltose <=> D-Glucose. Maltose + H2O <=> 2 D-Glucose (R00028, EC 3.2.1.20). Catalysed by alpha-glucosidase: JNUCC41_14885.
  S-Adenosyl-L-homocysteine <=> S-Inosyl-L-homocysteine. S-Adenosyl-L-homocysteine + H2O <=> S-Inosyl-L-homocysteine + Ammonia (R00193, EC 3.5.4.28). Catalysed by 5-methylthioadenosine/S-adenosylhomocysteine deaminase: JNUCC41_03845.
  Tetrahydrobiopterin <=> 7,8-Dihydrobiopterin. Tetrahydrobiopterin + NADP+ <=> 7,8-Dihydrobiopterin + NADPH + H+ (R11765, EC 1.5.1.3). Catalysed by dihydrofolate reductase: JNUCC41_24085.
  Tyramine <=> 4-Hydroxyphenylacetaldehyde. Tyramine + H2O + Oxygen <=> 4-Hydroxyphenylacetaldehyde + Ammonia + Hydrogen peroxide (R02382, EC 1.4.3.21). Catalysed by primary-amine oxidase: JNUCC41_13535.
  (2R)-3-Sulfolactate <=> Pyruvate. (2R)-3-Sulfolactate <=> Pyruvate + HSO3- (R07633, EC 4.4.1.24). Catalysed by (2R)-sulfolactate sulfo-lyase subunit alpha: JNUCC41_03560, JNUCC41_18450; (2R)-sulfolactate sulfo-lyase subunit beta: JNUCC41_18455.
  L-2,4-Diaminobutanoate <=> 1,3-Diaminopropane. L-2,4-Diaminobutanoate <=> 1,3-Diaminopropane + CO2 (R07650, EC 4.1.1.86). Catalysed by L-2,4-diaminobutyrate decarboxylase: JNUCC41_08740.
  1,3-Diaminopropane <=> 3-Aminopropanal. 1,3-Diaminopropane + Oxygen + H2O <=> 3-Aminopropanal + Ammonia + Hydrogen peroxide (R03139, EC 1.4.3.21). Catalysed by primary-amine oxidase: JNUCC41_13535.
  Reduced FMN <=> FMN. Reduced FMN + NADP+ <=> FMN + NADPH + H+ (R05706, EC 1.5.1.38). Catalysed by FMN reductase: ssuE; FMN reductase (NADPH): nfsA (JNUCC41_13395).
  Reduced FMN <=> Dimethylbenzimidazole. Reduced FMN + Oxygen <=> Dimethylbenzimidazole + D-Erythrose 4-phosphate + H2O (R09083, EC 1.13.11.79). Catalysed by 5,6-dimethylbenzimidazole synthase: bluB (JNUCC41_11845).
  S-(Hydroxymethyl)glutathione <=> S-Formylglutathione. S-(Hydroxymethyl)glutathione + NAD+ <=> S-Formylglutathione + NADH + H+ (R06983, EC 1.1.1.284). Catalysed by S-(hydroxymethyl)glutathione dehydrogenase / alcohol dehydrogenase: JNUCC41_12980, JNUCC41_22005.
  Molybdoenzyme molybdenum cofactor <=> Cytidylyl molybdenum cofactor. Molybdoenzyme molybdenum cofactor + CTP <=> Cytidylyl molybdenum cofactor + Diphosphate (R11582, EC 2.7.7.76). Catalysed by molybdenum cofactor cytidylyltransferase: JNUCC41_18890, JNUCC41_20765, JNUCC41_21875.
  Dopamine <=> 3,4-Dihydroxyphenylacetaldehyde. Dopamine + H2O + Oxygen <=> 3,4-Dihydroxyphenylacetaldehyde + Ammonia + Hydrogen peroxide (R04300, EC 1.4.3.21). Catalysed by primary-amine oxidase: JNUCC41_13535.
  5-Oxoproline <=> L-Glutamate. ATP + 5-Oxoproline + 2 H2O <=> ADP + Orthophosphate + L-Glutamate (R00251, EC 3.5.2.9). Catalysed by 5-oxoprolinase (ATP-hydrolysing) subunit A: JNUCC41_13250, pxpA (JNUCC41_19995).
  Propanoate <=> Propanoyl-CoA. ATP + Propanoate + CoA <=> ADP + Orthophosphate + Propanoyl-CoA (R00920, EC 6.2.1.13). Catalysed by acetate---CoA ligase (ADP-forming): JNUCC41_21415.
  Propanoate <=> Propanoyl-CoA. ATP + Propanoate + CoA <=> AMP + Diphosphate + Propanoyl-CoA (R00925, EC 6.2.1.1). Catalysed by acetyl-CoA synthetase: JNUCC41_01590, acsA, JNUCC41_19855.
  Propanoate <=> Propanoyl phosphate. ATP + Propanoate <=> ADP + Propanoyl phosphate (R01353, EC 2.7.2.1). Catalysed by acetate kinase: JNUCC41_01505.
  D-Tagatose 6-phosphate <=> D-Tagatose 1,6-bisphosphate. D-Tagatose 6-phosphate + ATP <=> D-Tagatose 1,6-bisphosphate + ADP (R03236, EC 2.7.1.11). Catalysed by 6-phosphofructokinase 1: pfkA.
  D-Tagatose 6-phosphate <=> D-Tagatose 1,6-bisphosphate. CTP + D-Tagatose 6-phosphate <=> CDP + D-Tagatose 1,6-bisphosphate (R03237, EC 2.7.1.11). Catalysed by 6-phosphofructokinase 1: pfkA.
  D-Tagatose 6-phosphate <=> D-Tagatose 1,6-bisphosphate. UTP + D-Tagatose 6-phosphate <=> UDP + D-Tagatose 1,6-bisphosphate (R03238, EC 2.7.1.11). Catalysed by 6-phosphofructokinase 1: pfkA.
  D-Tagatose 6-phosphate <=> D-Tagatose 1,6-bisphosphate. ITP + D-Tagatose 6-phosphate <=> IDP + D-Tagatose 1,6-bisphosphate (R03239, EC 2.7.1.11). Catalysed by 6-phosphofructokinase 1: pfkA.
  myo-Inositol 4-phosphate <=> myo-Inositol. myo-Inositol 4-phosphate + H2O <=> myo-Inositol + Orthophosphate (R01186, EC 3.1.3.25). Catalysed by myo-inositol-1(or 4)-monophosphatase: JNUCC41_16265.
  N-Carbamoylputrescine <=> Putrescine. N-Carbamoylputrescine + H2O <=> Putrescine + CO2 + Ammonia (R01152, EC 3.5.1.53). Catalysed by N-carbamoylputrescine amidase: JNUCC41_13885.
  4-Aminobutyraldehyde <=> 4-Aminobutanoate. 4-Aminobutyraldehyde + NADP+ + H2O <=> 4-Aminobutanoate + NADPH + H+ (R01986, EC 1.2.1.3). Catalysed by aldehyde dehydrogenase (NAD+): JNUCC41_13525, JNUCC41_14060, JNUCC41_15595, JNUCC41_22885.
  4-Aminobutyraldehyde <=> 4-Aminobutanoate. 4-Aminobutyraldehyde + NAD+ + H2O <=> 4-Aminobutanoate + NADH + H+ (R02549, EC 1.2.1.3). Catalysed by aldehyde dehydrogenase (NAD+): JNUCC41_13525, JNUCC41_14060, JNUCC41_15595, JNUCC41_22885.
  N-Methylputrescine <=> 1-Methylpyrrolinium. N-Methylputrescine + Oxygen + H+ <=> 1-Methylpyrrolinium + Hydrogen peroxide + Ammonia (R04027, EC 1.4.3.21). Catalysed by primary-amine oxidase: JNUCC41_13535.
  Putrescine <=> N-Acetylputrescine. Acetyl-CoA + Putrescine <=> CoA + N-Acetylputrescine (R01154, EC 2.3.1.57). Catalysed by diamine N-acetyltransferase: JNUCC41_05400.
  Putrescine <=> 4-Aminobutyraldehyde. Putrescine + 2-Oxoglutarate <=> 4-Aminobutyraldehyde + L-Glutamate (R01155, EC 2.6.1.82). Catalysed by putrescine aminotransferase: JNUCC41_25095.
  5-Hydroxy-N-formylkynurenine <=> 5-Hydroxykynurenine. 5-Hydroxy-N-formylkynurenine + H2O <=> 5-Hydroxykynurenine + Formate (R04911, EC 3.5.1.9). Catalysed by arylformamidase: kynB.
  3,4-Dihydroxymandelaldehyde <=> 3,4-Dihydroxyphenylethyleneglycol. 3,4-Dihydroxyphenylethyleneglycol + NAD+ <=> 3,4-Dihydroxymandelaldehyde + NADH + H+ (R04880, EC 1.1.1.1). Catalysed by S-(hydroxymethyl)glutathione dehydrogenase / alcohol dehydrogenase: JNUCC41_12980, JNUCC41_22005; alcohol dehydrogenase, propanol-preferring: adhP; alcohol dehydrogenase: JNUCC41_21745.
  N-Methylhydantoin <=> N-Carbamoylsarcosine. ATP + N-Methylhydantoin + 2 H2O <=> ADP + Orthophosphate + N-Carbamoylsarcosine (R03187, EC 3.5.2.14). Catalysed by N-methylhydantoinase A: JNUCC41_04300; N-methylhydantoinase B: JNUCC41_04295.
  L-Glutamate 5-semialdehyde <=> L-Glutamate. L-Glutamate 5-semialdehyde + NAD+ + H2O <=> L-Glutamate + NADH + H+ (R00245, EC 1.2.1.88). Catalysed by 1-pyrroline-5-carboxylate dehydrogenase: pruA.
  3'-Phosphoadenylyl sulfate <=> Adenylyl sulfate. 3'-Phosphoadenylyl sulfate + H2O <=> Adenylyl sulfate + Orthophosphate (R00508, EC 3.1.3.7). Catalysed by bifunctional oligoribonuclease and PAP phosphatase NrnA: JNUCC41_01445, JNUCC41_15400.
  sn-Glycerol 3-phosphate <=> Glycerone phosphate. sn-Glycerol 3-phosphate + NAD+ <=> Glycerone phosphate + NADH + H+ (R00842, EC 1.1.1.94). Catalysed by glycerol-3-phosphate dehydrogenase (NAD(P)+): JNUCC41_25115.
  sn-Glycerol 3-phosphate <=> Glycerone phosphate. sn-Glycerol 3-phosphate + NADP+ <=> Glycerone phosphate + NADPH + H+ (R00844, EC 1.1.1.94). Catalysed by glycerol-3-phosphate dehydrogenase (NAD(P)+): JNUCC41_25115.
  sn-Glycerol 3-phosphate <=> Glycerol. ATP + Glycerol <=> ADP + sn-Glycerol 3-phosphate (R00847, EC 2.7.1.30). Catalysed by glycerol kinase: glpK (JNUCC41_06320), glpK (JNUCC41_14385).
  sn-Glycerol 3-phosphate <=> Glycerone phosphate. sn-Glycerol 3-phosphate + FAD <=> Glycerone phosphate + FADH2 (R00848, EC 1.1.5.3). Catalysed by glycerol-3-phosphate dehydrogenase: JNUCC41_06310.
  sn-Glycerol 3-phosphate <=> 1-Acyl-sn-glycerol 3-phosphate. Acyl phosphate + sn-Glycerol 3-phosphate <=> 1-Acyl-sn-glycerol 3-phosphate + Orthophosphate (R12241, EC 2.3.1.275). Catalysed by acyl phosphate:glycerol-3-phosphate acyltransferase: plsY (JNUCC41_20500).
  1,2-Diacyl-sn-glycerol <=> Phosphatidate. ATP + 1,2-Diacyl-sn-glycerol <=> ADP + Phosphatidate (R02240, EC 2.7.1.107). Catalysed by diacylglycerol kinase (ATP): JNUCC41_11235.
  Diglucosyldiacylglycerol <=> Glycerophosphoglycoglycerolipid. Phosphatidylglycerol + Diglucosyldiacylglycerol <=> 1,2-Diacyl-sn-glycerol + Glycerophosphoglycoglycerolipid (R05081, EC 2.7.8.20). Catalysed by lipoteichoic acid synthase: JNUCC41_07150, JNUCC41_07785, JNUCC41_25985.
  alpha-Kojibiosyldiacylglycerol <=> Glycerophosphoglycoglycerolipid. Phosphatidylglycerol + alpha-Kojibiosyldiacylglycerol <=> 1,2-Diacyl-sn-glycerol + Glycerophosphoglycoglycerolipid (R10849, EC 2.7.8.20). Catalysed by lipoteichoic acid synthase: JNUCC41_07150, JNUCC41_07785, JNUCC41_25985.
  N-Acetyl-D-glucosamine 6-phosphate <=> D-Glucosamine 6-phosphate. N-Acetyl-D-glucosamine 6-phosphate + H2O <=> D-Glucosamine 6-phosphate + Acetate (R02059, EC 3.5.1.25). Catalysed by N-acetylglucosamine-6-phosphate deacetylase: nagA (JNUCC41_10195).
  N-Acetyl-D-glucosamine 6-phosphate <=> N-Acetylmuramic acid 6-phosphate. (R)-Lactate + N-Acetyl-D-glucosamine 6-phosphate <=> N-Acetylmuramic acid 6-phosphate + H2O (R08555, EC 4.2.1.126). Catalysed by N-acetylmuramic acid 6-phosphate etherase: murQ (JNUCC41_20580), murQ (JNUCC41_24370).
  3-(Methylthio)propanoate <=> 1,2-Dihydroxy-5-(methylthio)pent-1-en-3-one. 1,2-Dihydroxy-5-(methylthio)pent-1-en-3-one + Oxygen <=> 3-(Methylthio)propanoate + Formate + CO (R07363, EC 1.13.11.53). Catalysed by 1,2-dihydroxy-3-keto-5-methylthiopentene dioxygenase: JNUCC41_23860.
  Ethanolamine <=> Acetaldehyde. Ethanolamine <=> Acetaldehyde + Ammonia (R00749, EC 4.3.1.7). Catalysed by ethanolamine ammonia-lyase large subunit: JNUCC41_05785; ethanolamine ammonia-lyase small subunit: eutC (JNUCC41_05780); ethanolamine utilization protein EutA: JNUCC41_05790.
  CDP-diacylglycerol <=> Phosphatidylglycerophosphate. CDP-diacylglycerol + sn-Glycerol 3-phosphate <=> CMP + Phosphatidylglycerophosphate (R01801, EC 2.7.8.5). Catalysed by CDP-diacylglycerol---glycerol-3-phosphate 3-phosphatidyltransferase: pgsA (JNUCC41_17355).
  Cardiolipin <=> Phosphatidylglycerol. 2 Phosphatidylglycerol <=> Cardiolipin + Glycerol (R07390, EC 2.7.8.-). Catalysed by cardiolipin synthase A/B: cls (JNUCC41_08235), cls (JNUCC41_15110), cls (JNUCC41_22470), cls (JNUCC41_23225).
  Cardiolipin <=> Phosphatidylglycerol. Phosphatidylglycerol + Phosphatidylethanolamine <=> Cardiolipin + Ethanolamine (R11062, EC 2.7.8.-). Catalysed by cardiolipin synthase C: JNUCC41_02775.
  D-Glucose 6-phosphate <=> D-Glucose. ATP + D-Glucose <=> ADP + D-Glucose 6-phosphate (R00299, EC 2.7.1.2). Catalysed by glucokinase: JNUCC41_25990.
  D-Glucose 6-phosphate <=> D-Fructose 6-phosphate (R00771, EC 5.3.1.9). Catalysed by glucose-6-phosphate isomerase: JNUCC41_06615.
  D-Ornithine <=> 5-Amino-2-oxopentanoic acid. D-Ornithine + 2-Oxo acid <=> 5-Amino-2-oxopentanoic acid + D-Amino acid (R02459, EC 2.6.1.21). Catalysed by D-alanine transaminase: dat.
  Glutathione <=> Cys-Gly. Glutathione + H2O <=> Cys-Gly + L-Glutamate (R00494, EC 3.4.19.13). Catalysed by gamma-glutamyltranspeptidase / glutathione hydrolase: JNUCC41_02250, ggt (JNUCC41_20095), ggt (JNUCC41_24120).
  Cys-Gly <=> Glycine + L-Cysteine. Cys-Gly + H2O <=> L-Cysteine + Glycine (R00899, EC 3.4.11.1, 3.4.13.-). Catalysed by leucyl aminopeptidase: JNUCC41_06790; dipeptidase D: JNUCC41_05385.
  Glutathione <=> (5-L-Glutamyl)-L-amino acid. Glutathione + L-Amino acid <=> Cys-Gly + (5-L-Glutamyl)-L-amino acid (R01262, EC 2.3.2.2). Catalysed by gamma-glutamyltranspeptidase / glutathione hydrolase: JNUCC41_02250, ggt.
  R-S-Glutathione <=> R-S-Cysteinylglycine. R-S-Glutathione + H2O <=> R-S-Cysteinylglycine + L-Glutamate (R03916, EC 2.3.2.2). Catalysed by gamma-glutamyltranspeptidase / glutathione hydrolase: JNUCC41_02250, ggt.

This pathway is Metabolic pathways - Peribacillus sp. JNUCC41.
KEGG pathway perj01100
